Path2Models BMID000000141782: Biosynthesis of unsaturated fatty acids
Organism: Methanoculleus marisnigri (strain ATCC 35101 / DSM 1498 / JR1)
1 reaction and 1 gene.
The model assigns no subsystems; reactions are grouped by the KEGG pathway of their KEGG reaction, so a group may be only a fragment of its pathway. Arrows are two-way because the pipeline did not curate directions.

- H2O + palmitoyl-CoA <-> H(+) + palmitate + CoA in the intracellular. Palmitoyl-CoA hydrolase (EC 3.1.2.2, 3.1.2.22), encoded by MEMAR_RS10635.